glycine biosynthesis II in Stanieria cyanosphaera
Subsystem of Stanieria-Cyanosphaera (paromita98/RECONSTRUCTION-OF-GENOME-SCALE-METABOLIC-MODEL), a genome-scale metabolic model of Stanieria cyanosphaera. It holds 10 reactions and 3 genes.

1. pyruvate:NAD+ 2-oxidoreductase (CoA-acetylating) (rxn00154_c0), EC 1.8.1.4, 1.6.4.3
   Pyruvate + NAD + CoA → CO2 + NADH + Acetyl-CoA  (cytosol)
   Genes: NC_019748_1_4419370_4418018

2. glycine synthase (rxn00908_c0), EC 1.4.4.2
   NAD + Glycine + Tetrahydrofolate → CO2 + NH3 + NADH + 5-10-Methylenetetrahydrofolate  (cytosol)
   Genes: NC_019748_1_4458776_4461592 or NC_019748_1_1879413_1880489 or NC_019748_1_4419370_4418018

3. Dihydrolipoamide:NAD+ oxidoreductase (rxn01241_c0), EC 1.8.1.4, 1.6.4.3
   NAD + Dihydrolipoamide ⇌ H+ + NADH + Lipoamide  (cytosol)
   Genes: NC_019748_1_4419370_4418018

4. 2-oxoadipate dehydrogenase complex (rxn01418_c0), EC 1.8.1.4, 1.6.4.3
   H+ + NAD + CoA + 2-Oxoadipate → CO2 + NADH + Glutaryl-CoA  (cytosol)
   Genes: NC_019748_1_4419370_4418018

5. S-Aminomethyldihydrolipoylprotein:(6S)-tetrahydrofolate aminomethyltransferase (ammonia-forming) (rxn01652_c0), EC 2.1.2.10
   H2O + 5-10-Methenyltetrahydrofolate ⇌ H+ + 5-Formyltetrahydrofolate  (cytosol)
   Genes: NC_019748_1_1879413_1880489

6. 2-Oxoglutarate dehydrogenase complex (rxn08094_c0), EC 1.8.1.4, 1.6.4.3
   NAD + 2-Oxoglutarate + CoA → CO2 + NADH + Succinyl-CoA  (cytosol)
   Genes: NC_019748_1_4419370_4418018

7. enzyme N6-(dihydrolipoyl)lysine:NAD+ oxidoreductase (rxn15694_c0), EC 1.8.1.4, 1.6.4.3
   NAD + Dihydrolipoamide-E ⇌ H+ + NADH + Enzyme N6-(lipoyl)lysine  (cytosol)
   Genes: NC_019748_1_4419370_4418018

8. glycine:lipoylprotein oxidoreductase (decarboxylating and acceptor-aminomethylating) (rxn06377_c0), EC 1.4.4.2
   H+ + Glycine + Lipoylprotein ⇌ CO2 + S-Aminomethyldihydrolipoylprotein  (cytosol)
   Genes: NC_019748_1_4458776_4461592

9. S-aminomethyldihydrolipoylprotein:(6S)-tetrahydrofolate aminomethyltransferase (ammonia-forming) (rxn06600_c0), EC 2.1.2.10
   Tetrahydrofolate + S-Aminomethyldihydrolipoylprotein → NH3 + 5-10-Methylenetetrahydrofolate + Dihydrolipolprotein  (cytosol)
   Genes: NC_019748_1_1879413_1880489

10. dihydrolipoylprotein:NAD+ oxidoreductase (rxn06493_c0), EC 1.8.1.4, 1.6.4.3
   NAD + Dihydrolipolprotein ⇌ H+ + NADH + Lipoylprotein  (cytosol)
   Genes: NC_019748_1_4419370_4418018